A KEGG organism pathway
Organism: Malus domestica (apple) (Eukaryotes > Plants > Eudicots > Rose family)
Projected from a reference pathway through KEGG orthologs, so not all of it need apply to this organism.

[Reaction sequence 1]
(1) Pyruvate => (S)-2-Acetolactate. (S)-2-Acetolactate + CO2 <=> 2 Pyruvate (R00226, EC 2.2.1.6). Catalysed by acetolactate synthase I/II/III large subunit: 103436863, 103439765; acetolactate synthase I/III small subunit: 103412455, 103417939, 103431447, 103435112.
(2) (S)-2-Acetolactate <=> 3-Hydroxy-3-methyl-2-oxobutanoic acid (R05071, EC 1.1.1.86). Catalysed by ketol-acid reductoisomerase: 103405547, 103405563, 103411731.
(3) 3-Hydroxy-3-methyl-2-oxobutanoic acid => (R)-2,3-Dihydroxy-3-methylbutanoate. (R)-2,3-Dihydroxy-3-methylbutanoate + NADP+ <=> 3-Hydroxy-3-methyl-2-oxobutanoic acid + NADPH + H+ (R04440, EC 1.1.1.86). Catalysed by ketol-acid reductoisomerase: 103405547, 103405563, 103411731.
  Alternative to steps 2-3: (S)-2-Acetolactate => (R)-2,3-Dihydroxy-3-methylbutanoate. (R)-2,3-Dihydroxy-3-methylbutanoate + NADP+ <=> (S)-2-Acetolactate + NADPH + H+ (R04439, EC 1.1.1.86). Catalysed by ketol-acid reductoisomerase: 103405547, 103405563, 103411731.
(4) (R)-2,3-Dihydroxy-3-methylbutanoate => 3-Methyl-2-oxobutanoic acid. (R)-2,3-Dihydroxy-3-methylbutanoate <=> 3-Methyl-2-oxobutanoic acid + H2O (R04441, EC 4.2.1.9). Catalysed by dihydroxy-acid dehydratase: 103443511.
(5) 3-Methyl-2-oxobutanoic acid <=> L-Valine. L-Valine + 2-Oxoglutarate <=> 3-Methyl-2-oxobutanoic acid + L-Glutamate (R01214, EC 2.6.1.42). Catalysed by branched-chain amino acid aminotransferase: 103425095, 103428748, 103431826, 103436029, 103436475, 103445182, 103455852, 114824835.
(6) New starting compound: 2-Oxobutanoate => (S)-2-Aceto-2-hydroxybutanoate. Pyruvate + 2-Oxobutanoate <=> (S)-2-Aceto-2-hydroxybutanoate + CO2 (R08648, EC 2.2.1.6). Catalysed by acetolactate synthase I/II/III large subunit: 103436863, 103439765; acetolactate synthase I/III small subunit: 103412455, 103417939, 103431447, 103435112.
(7) (S)-2-Aceto-2-hydroxybutanoate <=> (R)-3-Hydroxy-3-methyl-2-oxopentanoate (R05069, EC 1.1.1.86). Catalysed by ketol-acid reductoisomerase: 103405547, 103405563, 103411731.
(8) (R)-3-Hydroxy-3-methyl-2-oxopentanoate => (R)-2,3-Dihydroxy-3-methylpentanoate. (R)-2,3-Dihydroxy-3-methylpentanoate + NADP+ <=> (R)-3-Hydroxy-3-methyl-2-oxopentanoate + NADPH + H+ (R05068, EC 1.1.1.86). Catalysed by ketol-acid reductoisomerase: 103405547, 103405563, 103411731.
(9) (R)-2,3-Dihydroxy-3-methylpentanoate => (S)-3-Methyl-2-oxopentanoic acid. (R)-2,3-Dihydroxy-3-methylpentanoate <=> (S)-3-Methyl-2-oxopentanoic acid + H2O (R05070, EC 4.2.1.9). Catalysed by dihydroxy-acid dehydratase: 103443511.
(10) (S)-3-Methyl-2-oxopentanoic acid <=> L-Isoleucine. L-Isoleucine + 2-Oxoglutarate <=> (S)-3-Methyl-2-oxopentanoic acid + L-Glutamate (R02199, EC 2.6.1.42). Catalysed by branched-chain amino acid aminotransferase: 103425095, 103428748, 103431826, 103436029, 103436475, 103445182, 103455852, 114824835.

[Reaction sequence 2]
(1) Oxaloacetate + Acetyl-CoA => Citrate. Citrate + CoA <=> Acetyl-CoA + H2O + Oxaloacetate (R00351, EC 2.3.3.1). Catalysed by citrate synthase: 103413538, 103417230, 103438350, 103443220.
(2) Citrate => Isocitrate. Citrate <=> cis-Aconitate + H2O (R01325, EC 4.2.1.3). Catalysed by aconitate hydratase: 103401041, 103404815, 103442605, 103455909. Then: Isocitrate <=> cis-Aconitate + H2O (R01900, EC 4.2.1.3). Catalysed by aconitate hydratase: 103401041, 103404815, 103442605, 103455909. Alternatively: Citrate <=> Isocitrate (R01324, EC 4.2.1.3). Catalysed by aconitate hydratase: 103401041, 103404815, 103442605, 103455909.
(3) Isocitrate => 2-Oxoglutarate. Isocitrate + NADP+ <=> Oxalosuccinate + NADPH + H+ (R01899, EC 1.1.1.42). Catalysed by isocitrate dehydrogenase: 103401603, 103426212, 103430150, 103432033, 103435343, 103442231, 103444241, 139188789, 139189309. Then: Oxalosuccinate <=> 2-Oxoglutarate + CO2 (R00268, EC 1.1.1.42). Catalysed by isocitrate dehydrogenase: 103401603, 103426212, 103430150, 103432033, 103435343, 103442231, 103444241, 139188789, 139189309. Alternatively: Isocitrate + NADP+ <=> 2-Oxoglutarate + CO2 + NADPH + H+ (R00267, EC 1.1.1.42). Catalysed by isocitrate dehydrogenase: 103401603, 103426212, 103430150, 103432033, 103435343, 103442231, 103444241, 139188789, 139189309. Alternatively: Isocitrate + NAD+ <=> 2-Oxoglutarate + CO2 + NADH + H+ (R00709, EC 1.1.1.41). Catalysed by isocitrate dehydrogenase (NAD+): 103429587, 103436194.

[Reaction sequence 3]
(1) 3-Methyl-2-oxobutanoic acid + Acetyl-CoA => alpha-Isopropylmalate. alpha-Isopropylmalate + CoA <=> Acetyl-CoA + 3-Methyl-2-oxobutanoic acid + H2O (R01213, EC 2.3.3.13). Catalysed by 2-isopropylmalate synthase: 103405612, 103409760, 103454775.
(2) alpha-Isopropylmalate => (2R,3S)-3-Isopropylmalate. alpha-Isopropylmalate <=> 2-Isopropylmaleate + H2O (R03968, EC 4.2.1.33). Catalysed by 3-isopropylmalate/(R)-2-methylmalate dehydratase large subunit: 103403601, 108169884; 3-isopropylmalate/(R)-2-methylmalate dehydratase small subunit: 103427515, 103437102. Then: (2R,3S)-3-Isopropylmalate <=> 2-Isopropylmaleate + H2O (R04001, EC 4.2.1.33). Catalysed by 3-isopropylmalate/(R)-2-methylmalate dehydratase large subunit: 103403601, 108169884; 3-isopropylmalate/(R)-2-methylmalate dehydratase small subunit: 103427515, 103437102.
(3) (2R,3S)-3-Isopropylmalate => 4-Methyl-2-oxopentanoate. (2R,3S)-3-Isopropylmalate + NAD+ <=> (2S)-2-Isopropyl-3-oxosuccinate + NADH + H+ (R04426, EC 1.1.1.85). Catalysed by 3-isopropylmalate dehydrogenase: 103436054. Then: 4-Methyl-2-oxopentanoate + CO2 <=> (2S)-2-Isopropyl-3-oxosuccinate (R01652). Non-enzymatic.

[Reaction sequence 4 (genes listed for only part of it)]
(1) L-Glutamate => N-Acetyl-L-glutamate. Reaction R00259. No gene is listed for this step.
(2) N-Acetyl-L-glutamate => N-Acetyl-L-glutamate 5-phosphate. ATP + N-Acetyl-L-glutamate <=> ADP + N-Acetyl-L-glutamate 5-phosphate (R02649, EC 2.7.2.8). Catalysed by acetylglutamate kinase: 103410829.
(3) N-Acetyl-L-glutamate 5-phosphate => N-Acetyl-L-glutamate 5-semialdehyde. Reaction R03443. No gene is listed for this step.
(4) N-Acetyl-L-glutamate 5-semialdehyde => N-Acetylornithine. N-Acetylornithine + 2-Oxoglutarate <=> N-Acetyl-L-glutamate 5-semialdehyde + L-Glutamate (R02283, EC 2.6.1.11). Catalysed by acetylornithine aminotransferase: 103435413, 103445805, 103453392.
(5) N-Acetylornithine => L-Ornithine. N-Acetylornithine + H2O <=> Acetate + L-Ornithine (R00669, EC 3.5.1.14). Catalysed by aminoacylase: 103440917, 103440951, 103445495.

[Reaction sequence 5 (genes listed for only part of it)]
(1) Pyruvate => (R)-2-Methylmalate. Reaction R07399. No gene is listed for this step.
(2) (R)-2-Methylmalate => 2-Methylmaleate. (R)-2-Methylmalate <=> 2-Methylmaleate + H2O (R03896, EC 4.2.1.35). Catalysed by 3-isopropylmalate/(R)-2-methylmalate dehydratase large subunit: 103403601, 108169884; 3-isopropylmalate/(R)-2-methylmalate dehydratase small subunit: 103427515, 103437102.
(3) 2-Methylmaleate => D-erythro-3-Methylmalate. 2-Methylmaleate + H2O <=> D-erythro-3-Methylmalate (R03898, EC 4.2.1.35). Catalysed by 3-isopropylmalate/(R)-2-methylmalate dehydratase large subunit: 103403601, 108169884; 3-isopropylmalate/(R)-2-methylmalate dehydratase small subunit: 103427515, 103437102.
(4) D-erythro-3-Methylmalate => 2-Oxobutanoate. 2-Oxobutanoate + CO2 + NADH + H+ <=> D-erythro-3-Methylmalate + NAD+ (R00994, EC 1.1.1.85). Catalysed by 3-isopropylmalate dehydrogenase: 103436054.

[Further reactions]
  L-Aspartate => 4-Phospho-L-aspartate. ATP + L-Aspartate <=> ADP + 4-Phospho-L-aspartate (R00480, EC 2.7.2.4). Catalysed by aspartate kinase: 103421581, 103425766, 103433177.
  4-Phospho-L-aspartate => L-Aspartate 4-semialdehyde. L-Aspartate 4-semialdehyde + Orthophosphate + NADP+ <=> 4-Phospho-L-aspartate + NADPH + H+ (R02291, EC 1.2.1.11). Catalysed by aspartate-semialdehyde dehydrogenase: 103444584, 103451531.
  2-Oxoglutarate <=> L-Glutamate. L-Alanine + 2-Oxoglutarate <=> Pyruvate + L-Glutamate (R00258, EC 2.6.1.2). Catalysed by alanine transaminase: 103443626; glutamate--glyoxylate aminotransferase: 103403075, 103452041.
  Links 2-Oxoglutarate + L-Phenylalanine and L-Glutamate + Phenylpyruvate. L-Phenylalanine + 2-Oxoglutarate <=> Phenylpyruvate + L-Glutamate (R00694, EC 2.6.1.1). Catalysed by aspartate aminotransferase, chloroplastic: 103440751; aspartate aminotransferase, cytoplasmic: 103410741, 103415469, 103441178; aspartate aminotransferase, mitochondrial: 103405859.
  Links 2-Oxoglutarate + L-Tyrosine and L-Glutamate + 3-(4-Hydroxyphenyl)pyruvate. L-Tyrosine + 2-Oxoglutarate <=> 3-(4-Hydroxyphenyl)pyruvate + L-Glutamate (R00734, EC 2.6.1.1). Catalysed by aspartate aminotransferase, chloroplastic: 103440751; aspartate aminotransferase, cytoplasmic: 103410741, 103415469, 103441178; aspartate aminotransferase, mitochondrial: 103405859.
  2-Oxoglutarate => Succinyl-CoA. 2-Oxoglutarate + CoA + NAD+ <=> Succinyl-CoA + CO2 + NADH + H+ (R08549, EC 1.2.1.105). Catalysed by 2-oxoglutarate dehydrogenase E1 component: 103406342, 103434412; dihydrolipoyl dehydrogenase: 103403556, 103423928, 103432166, 139190601; 2-oxoglutarate dehydrogenase E2 component (dihydrolipoamide succinyltransferase): 103404831, 103407947, 114826950.
  2-Oxoadipate => Glutaryl-CoA. 2-Oxoadipate + CoA + NAD+ <=> Glutaryl-CoA + CO2 + NADH + H+ (R01933, EC 1.2.1.-). Catalysed by dihydrolipoyl dehydrogenase: 103403556, 103423928, 103432166, 139190601; 2-oxoglutarate dehydrogenase E2 component (dihydrolipoamide succinyltransferase): 103404831, 103407947, 114826950.
  Pyruvate => Acetyl-CoA. Pyruvate + CoA + NAD+ <=> Acetyl-CoA + CO2 + NADH + H+ (R00209, EC 1.2.1.104). Catalysed by pyruvate dehydrogenase E1 component subunit alpha: 103402966, 103439433, 103451907, 139194051; pyruvate dehydrogenase E1 component subunit beta: 103403207, 103408973, 103412454, 103452189; dihydrolipoyl dehydrogenase: 103403556, 103423928, 103432166, 139190601; pyruvate dehydrogenase E2 component (dihydrolipoyllysine-residue acetyltransferase): 103401764, 103402711, 103415054, 103423752, 103439481, 103443887, 103444845, 114823994.
  3-Methyl-2-oxobutanoic acid => 2-Methylpropanoyl-CoA. 3-Methyl-2-oxobutanoic acid + CoA + NAD+ <=> 2-Methylpropanoyl-CoA + CO2 + NADH + H+ (R01210, EC 1.2.1.25). Catalysed by 2-oxoisovalerate dehydrogenase E1 component subunit alpha: 103401787, 103415518; 2-oxoisovalerate dehydrogenase E1 component subunit beta: 103418650, 103446967; dihydrolipoyl dehydrogenase: 103403556, 103423928, 103432166, 139190601; 2-oxoisovalerate dehydrogenase E2 component (dihydrolipoyl transacylase): 103416775.
  2-Oxobutanoate <=> (S)-2-Aminobutanoate. (S)-2-Aminobutanoate + 2-Oxoglutarate <=> 2-Oxobutanoate + L-Glutamate (R10991, EC 2.6.1.42). Catalysed by branched-chain amino acid aminotransferase: 103425095, 103428748, 103431826, 103436029, 103436475, 103445182, 103455852, 114824835.
  2-Oxobutanoate <=> (S)-2-Aminobutanoate. L-Alanine + 2-Oxobutanoate <=> Pyruvate + (S)-2-Aminobutanoate (R10992, EC 2.6.1.44). Catalysed by alanine-glyoxylate transaminase / (R)-3-amino-2-methylpropionate-pyruvate transaminase: 103416128, 103433731, 103450725.
  (S)-3-Methyl-2-oxopentanoic acid => (S)-2-Methylbutanoyl-CoA. (S)-3-Methyl-2-oxopentanoic acid + CoA + NAD+ <=> (S)-2-Methylbutanoyl-CoA + CO2 + NADH + H+ (R03171, EC 1.2.1.25). Catalysed by 2-oxoisovalerate dehydrogenase E1 component subunit alpha: 103401787, 103415518; 2-oxoisovalerate dehydrogenase E1 component subunit beta: 103418650, 103446967; dihydrolipoyl dehydrogenase: 103403556, 103423928, 103432166, 139190601; 2-oxoisovalerate dehydrogenase E2 component (dihydrolipoyl transacylase): 103416775.
  Oxaloacetate <=> L-Aspartate. L-Aspartate + 2-Oxoglutarate <=> Oxaloacetate + L-Glutamate (R00355, EC 2.6.1.1). Catalysed by aspartate aminotransferase, chloroplastic: 103440751; aspartate aminotransferase, cytoplasmic: 103410741, 103415469, 103441178; aspartate aminotransferase, mitochondrial: 103405859.
  alpha-Isopropylmalate => (2R,3S)-3-Isopropylmalate. (2R,3S)-3-Isopropylmalate <=> alpha-Isopropylmalate (R10170, EC 4.2.1.33). Catalysed by 3-isopropylmalate/(R)-2-methylmalate dehydratase large subunit: 103403601, 108169884; 3-isopropylmalate/(R)-2-methylmalate dehydratase small subunit: 103427515, 103437102.
  (2R,3S)-3-Isopropylmalate => 4-Methyl-2-oxopentanoate. (2R,3S)-3-Isopropylmalate + NAD+ <=> 4-Methyl-2-oxopentanoate + CO2 + NADH + H+ (R10052, EC 1.1.1.85). Catalysed by 3-isopropylmalate dehydrogenase: 103436054.
  4-Methyl-2-oxopentanoate <=> L-Leucine. L-Leucine + 2-Oxoglutarate <=> 4-Methyl-2-oxopentanoate + L-Glutamate (R01090, EC 2.6.1.42). Catalysed by branched-chain amino acid aminotransferase: 103425095, 103428748, 103431826, 103436029, 103436475, 103445182, 103455852, 114824835.
  4-Methyl-2-oxopentanoate => 3-Methylbutanoyl-CoA. 4-Methyl-2-oxopentanoate + CoA + NAD+ <=> 3-Methylbutanoyl-CoA + CO2 + NADH + H+ (R01651, EC 1.2.1.25). Catalysed by 2-oxoisovalerate dehydrogenase E1 component subunit alpha: 103401787, 103415518; 2-oxoisovalerate dehydrogenase E1 component subunit beta: 103418650, 103446967; dihydrolipoyl dehydrogenase: 103403556, 103423928, 103432166, 139190601; 2-oxoisovalerate dehydrogenase E2 component (dihydrolipoyl transacylase): 103416775.
  L-Alanine <=> Pyruvate. L-Alanine + Glyoxylate <=> Pyruvate + Glycine (R00369, EC 2.6.1.44). Catalysed by alanine-glyoxylate transaminase / (R)-3-amino-2-methylpropionate-pyruvate transaminase: 103416128, 103433731, 103450725; alanine-glyoxylate transaminase / serine-glyoxylate transaminase / serine-pyruvate transaminase: 103423201, 103427269; glutamate--glyoxylate aminotransferase: 103403075, 103452041.
  Indolylmethylthiohydroximate => Indolylmethyl-desulfoglucosinolate. Indolylmethylthiohydroximate + UDP-glucose <=> Indolylmethyl-desulfoglucosinolate + UDP (R08164, EC 2.4.1.195). Catalysed by N-hydroxythioamide S-beta-glucosyltransferase: 103425490.
  2-(2'-Methylthio)ethylmalic acid <=> 3-(2'-Methylthio)ethylmalic acid (R08620, EC 4.2.1.170). Catalysed by 3-isopropylmalate/(R)-2-methylmalate dehydratase large subunit: 103403601, 108169884.
  Links 2-Oxo-5-methylthiopentanoic acid and Homomethionine. 2-Oxo-5-methylthiopentanoic acid + L-Amino acid <=> Homomethionine + 2-Oxo acid (R08622, EC 2.6.1.-). Catalysed by branched-chain amino acid aminotransferase: 103425095, 103428748, 103431826, 103436029, 103436475, 103445182, 103455852, 114824835.
  4-Methylthiobutylthiohydroximate => 3-Methylthiopropyl-desulfoglucosinolate. 4-Methylthiobutylthiohydroximate + UDP-glucose <=> 3-Methylthiopropyl-desulfoglucosinolate + UDP (R08668, EC 2.4.1.195). Catalysed by N-hydroxythioamide S-beta-glucosyltransferase: 103425490.
  2-(3'-Methylthio)propylmalic acid <=> 3-(3'-Methylthio)propylmalic acid (R08624, EC 4.2.1.170). Catalysed by 3-isopropylmalate/(R)-2-methylmalate dehydratase large subunit: 103403601, 108169884.
  Links 2-Oxo-6-methylthiohexanoic acid and Dihomomethionine. 2-Oxo-6-methylthiohexanoic acid + L-Amino acid <=> Dihomomethionine + 2-Oxo acid (R08626, EC 2.6.1.-). Catalysed by branched-chain amino acid aminotransferase: 103425095, 103428748, 103431826, 103436029, 103436475, 103445182, 103455852, 114824835.
  2-(4'-Methylthio)butylmalic acid <=> 3-(4'-Methylthio)butylmalic acid (R08628, EC 4.2.1.170). Catalysed by 3-isopropylmalate/(R)-2-methylmalate dehydratase large subunit: 103403601, 108169884.
  2-(5'-Methylthio)pentylmalic acid <=> 3-(5'-Methylthio)pentylmalic acid (R08634, EC 4.2.1.170). Catalysed by 3-isopropylmalate/(R)-2-methylmalate dehydratase large subunit: 103403601, 108169884.
  2-(6'-Methylthio)hexylmalic acid <=> 3-(6'-Methylthio)hexylmalic acid (R08641, EC 4.2.1.170). Catalysed by 3-isopropylmalate/(R)-2-methylmalate dehydratase large subunit: 103403601, 108169884.
  2-(7'-Methylthio)heptylmalic acid <=> 3-(7'-Methylthio)heptylmalic acid (R08645, EC 4.2.1.170). Catalysed by 3-isopropylmalate/(R)-2-methylmalate dehydratase large subunit: 103403601, 108169884.
  Phenylacetothiohydroximate => Benzyl-desulfoglucosinolate. UDP-glucose + Phenylacetothiohydroximate <=> UDP + Desulfoglucotropeolin (R03213, EC 2.4.1.195). Catalysed by N-hydroxythioamide S-beta-glucosyltransferase: 103425490.

Name of this pathway: 2-Oxocarboxylic acid metabolism - Malus domestica (apple)
KEGG pathway mdm01210
Class: Pathway map

[Modules complete in this genome]
  Valine/isoleucine biosynthesis, pyruvate => valine / 2-oxobutanoate => isoleucine (M00019)
  Ornithine biosynthesis, glutamate => ornithine (M00028)
  Citrate cycle, first carbon oxidation, oxaloacetate => 2-oxoglutarate (M00010)
  Citrate cycle, second carbon oxidation, 2-oxoglutarate => oxaloacetate (M00011)
  Leucine biosynthesis, 2-oxoisovalerate => 2-oxoisocaproate (M00432)
  Pyruvate oxidation, pyruvate => acetyl-CoA (M00307)
